One subsystem of 1262788.0 (lanl/friendlyNets), a genome-scale metabolic model of Clostridium sp. CAG:269: 8 reactions and 9 genes.
The model file names no subsystems; reactions are grouped by the subsystem or pathway that their identifiers have in BiGG, VMH, KEGG or MetaCyc, so a group may be only a fragment of its pathway.

1. UDP-N-acetylmuramate:NADP+ oxidoreductase, EC 1.1.1.158, 1.3.1.98
   NADP + UDP-MurNAc <=> UDP-N-acetylglucosamine enolpyruvate + NADPH + H+  (cytosol)
   Genes: CDE55852.1

2. chitobiose N-acetylglucosaminohydrolase, EC 3.2.1.52
   Chitobiose + H2O => 2 N-Acetyl-D-glucosamine  (cytosol)
   Genes: CDE55418.1

3. Acetyl-CoA:D-glucosamine-1-phosphate N-acetyltransferase, EC 2.3.1.157
   D-Glucosamine1-phosphate + Acetyl-CoA => N-Acetyl-D-glucosamine1-phosphate + CoA + H+  (cytosol)
   Genes: CDE55234.1

4. UTP:N-acetyl-alpha-D-glucosamine-1-phosphate uridylyltransferase, EC 2.7.7.23
   UTP + N-Acetyl-D-glucosamine1-phosphate => PPi + UDP-N-acetylglucosamine  (cytosol)
   Genes: CDE55232.1 or CDE55103.1 or CDE55234.1

5. Phosphoenolpyruvate:UDP-N-acetyl-D-glucosamine 1-carboxyvinyl-transferase, EC 2.5.1.7
   UDP-N-acetylglucosamine + Phosphoenolpyruvate => Phosphate + UDP-N-acetylglucosamine enolpyruvate  (cytosol)
   Genes: CDE55501.1 or CDE55098.1

6. UDP-N-acetyl-D-glucosamine 4-epimerase, EC 5.1.3.2, 5.1.3.7
   UDP-N-acetylglucosamine => UDP-N-acetyl-D-galactosamine  (cytosol)

7. UDP-N-acetyl-D-glucosamine 2-epimerase, EC 5.1.3.14
   UDP-N-acetylglucosamine => UDP-N-acetyl-D-mannosamine  (cytosol)

8. D-Glucosamine 1-phosphate 1,6-phosphomutase, EC 5.4.2.10
   D-Glucosamine1-phosphate <=> D-Glucosamine phosphate  (cytosol)
   Genes: CDE55329.1 or CDE55105.1

Genes: CDE55852.1, CDE55501.1, CDE55098.1, CDE55418.1, CDE55234.1, CDE55329.1, CDE55105.1, CDE55232.1, CDE55103.1

Subsystem: Amino sugar and nucleotide sugar metabolism